One subsystem of bin17.mdl (vicru93/Community-scale-metabolic-modelling-in-AD), a genome-scale metabolic model of an organism or community that the file does not name: 35 reactions and 19 genes.
The model file names no subsystems; reactions are grouped by the subsystem or pathway that their identifiers have in BiGG, VMH, KEGG or MetaCyc, so a group may be only a fragment of its pathway.

- (R)-3-Hydroxyoctanoyl-[acyl-carrier protein] <=> H2O + (2E)-Octenoyl-[acp] in the cytosol. (3R)-3-Hydroxybutanoyl-[acyl-carrier-protein] hydro-lyase (EC 4.2.1.59, 2.3.1.85, 4.2.1.58, 4.2.1.61, 2.3.1.86), encoded by bin17.fa_assembly.RAST.CDS.193_mRNA and bin17.fa_assembly.RAST.CDS.193.
- NADH + H+ + (2E)-Octenoyl-[acp] => NAD + Octanoyl-ACP in the cytosol. Octanoyl-[acyl-carrier protein]:malonyl-CoA C-acyltransferase(decarboxylating, oxoacyl- and enoyl-reducing) (EC 2.3.1.86, 1.3.1.9), encoded by bin17.fa_assembly.RAST.CDS.197 and bin17.fa_assembly.RAST.CDS.746.
- Octanoyl-ACP + Malonyl-acyl-carrierprotein- => CO2 + 3-oxodecanoyl-acp + ACP in the cytosol. Octanoyl-[acyl-carrier protein]:malonyl-[acyl-carrier-protein] C-acyltransferase (decarboxylating) (EC 2.3.1.179, 2.3.1.85, 2.3.1.180, 2.3.1.86, 2.3.1.41), encoded by (bin17.fa_assembly.RAST.CDS.676 and bin17.fa_assembly.RAST.CDS.676_mRNA) or (bin17.fa_assembly.RAST.CDS.194_mRNA and bin17.fa_assembly.RAST.CDS.194).
- NADP + (R)-3-Hydroxydecanoyl-[acyl-carrier protein] <=> NADPH + H+ + 3-oxodecanoyl-acp in the cytosol. (3R)-3-Hydroxydecanoyl-[acyl-carrier-protein]:NADP+ oxidoreductase (EC 1.1.1.100, 2.3.1.85, 2.3.1.86), encoded by bin17.fa_assembly.RAST.CDS.195.
- CoA + H+ + hexadecanoyl-acp <=> Palmitoyl-CoA + ACP in the cytosol. [Acyl-carrier-protein] acetyltransferase, encoded by bin17.fa_assembly.RAST.CDS.196 and bin17.fa_assembly.RAST.CDS.196_mRNA.
- H+ + Malonyl-CoA + ACP <=> CoA + Malonyl-acyl-carrierprotein- in the cytosol. Malonyl-CoA:[acyl-carrier-protein] S-malonyltransferase (EC 2.3.1.85, 2.3.1.86, 2.3.1.39), encoded by bin17.fa_assembly.RAST.CDS.568 and bin17.fa_assembly.RAST.CDS.196_mRNA and bin17.fa_assembly.RAST.CDS.198_mRNA and bin17.fa_assembly.RAST.CDS.196 and bin17.fa_assembly.RAST.CDS.198 and bin17.fa_assembly.RAST.CDS.568_mRNA.
- Butyryl-ACP + Malonyl-acyl-carrierprotein- => CO2 + 3-Oxohexanoyl-[acp] + ACP in the cytosol. butyryl-[acyl-carrier protein]:malonyl-[acyl-carrier-protein] C-acyltransferase (decarboxylating) (EC 2.3.1.179, 2.3.1.85, 2.3.1.180, 2.3.1.86, 2.3.1.41), encoded by (bin17.fa_assembly.RAST.CDS.676 and bin17.fa_assembly.RAST.CDS.676_mRNA) or (bin17.fa_assembly.RAST.CDS.194_mRNA and bin17.fa_assembly.RAST.CDS.194).
- NADP + D-3-Hydroxyhexanoyl-[acp] <=> NADPH + 3-Oxohexanoyl-[acp] in the cytosol. (3R)-3-Hydroxyhexanoyl-[acyl-carrier-protein]:NADP+ oxidoreductase (EC 1.1.1.100, 2.3.1.85, 2.3.1.86), encoded by bin17.fa_assembly.RAST.CDS.195.
- Acetyl-CoA + ACP <=> CoA + Acetyl-ACP in the cytosol. acetyl-CoA:[acyl-carrier-protein] S-acetyltransferase (EC 2.3.1.179, 2.3.1.85, 2.3.1.180, 2.3.1.38, 2.3.1.86), encoded by bin17.fa_assembly.RAST.CDS.198 and bin17.fa_assembly.RAST.CDS.568_mRNA and bin17.fa_assembly.RAST.CDS.568 and bin17.fa_assembly.RAST.CDS.198_mRNA.
- Malonyl-acyl-carrierprotein- + Acetyl-ACP => CO2 + Acetoacetyl-ACP + ACP in the cytosol. Acyl-[acyl-carrier-protein]:malonyl-[acyl-carrier-protein] C-acyltransferase (decarboxylating) (EC 2.3.1.179, 2.3.1.85, 2.3.1.180, 2.3.1.86, 2.3.1.41), encoded by (bin17.fa_assembly.RAST.CDS.676 and bin17.fa_assembly.RAST.CDS.676_mRNA) or (bin17.fa_assembly.RAST.CDS.194_mRNA and bin17.fa_assembly.RAST.CDS.194).
- NADP + (R)-3-Hydroxybutanoyl-[acyl-carrier protein] <=> NADPH + Acetoacetyl-ACP in the cytosol. (3R)-3-Hydroxybutanoyl-[acyl-carrier protein]:NADP+ oxidoreductase (EC 1.1.1.100, 2.3.1.85, 2.3.1.86), encoded by bin17.fa_assembly.RAST.CDS.195.
- H+ + Hexanoyl-ACP + Malonyl-acyl-carrierprotein- => CO2 + 3-oxooctanoyl-acp + ACP in the cytosol. hexanoyl-[acyl-carrier protein]:malonyl-[acyl-carrier-protein] C-acyltransferase (decarboxylating) (EC 2.3.1.179, 2.3.1.85, 2.3.1.180, 2.3.1.86, 2.3.1.41), encoded by (bin17.fa_assembly.RAST.CDS.676 and bin17.fa_assembly.RAST.CDS.676_mRNA) or (bin17.fa_assembly.RAST.CDS.194_mRNA and bin17.fa_assembly.RAST.CDS.194).
- NADP + (R)-3-Hydroxyoctanoyl-[acyl-carrier protein] <=> NADPH + H+ + 3-oxooctanoyl-acp in the cytosol. (3R)-3-Hydroxyoctanoyl-[acyl-carrier-protein]:NADP+ oxidoreductase (EC 1.1.1.100, 2.3.1.85, 2.3.1.86), encoded by bin17.fa_assembly.RAST.CDS.195.
- Acetyl-CoA + Malonyl-acyl-carrierprotein- => CoA + CO2 + Acetoacetyl-ACP in the cytosol. FabH (EC 2.3.1.180), encoded by bin17.fa_assembly.RAST.CDS.676.
- Decanoyl-ACP + Malonyl-acyl-carrierprotein- => CO2 + 3-oxododecanoyl-acp + ACP in the cytosol. Decanoyl-[acyl-carrier protein]:malonyl-[acyl-carrier-protein] C-acyltransferase (decarboxylating) (EC 2.3.1.179, 2.3.1.85, 2.3.1.180, 2.3.1.86, 2.3.1.41), encoded by (bin17.fa_assembly.RAST.CDS.676 and bin17.fa_assembly.RAST.CDS.676_mRNA) or (bin17.fa_assembly.RAST.CDS.194_mRNA and bin17.fa_assembly.RAST.CDS.194).
- NADP + D-3-Hydroxydodecanoyl-[acp] <=> NADPH + 3-oxododecanoyl-acp in the cytosol. (3R)-3-Hydroxydodecanoyl-[acyl-carrier-protein]:NADP+ oxidoreductase (EC 1.1.1.100, 2.3.1.85, 2.3.1.86), encoded by bin17.fa_assembly.RAST.CDS.195.
- Dodecanoyl-ACP + Malonyl-acyl-carrierprotein- => CO2 + 3-oxotetradecanoyl-acp + ACP in the cytosol. dodecanoyl-[acyl-carrier-protein]:malonyl-[acyl-carrier-protein] C-acyltransferase (decarboxylating) (EC 2.3.1.179, 2.3.1.85, 2.3.1.180, 2.3.1.86, 2.3.1.41), encoded by (bin17.fa_assembly.RAST.CDS.676 and bin17.fa_assembly.RAST.CDS.676_mRNA) or (bin17.fa_assembly.RAST.CDS.194_mRNA and bin17.fa_assembly.RAST.CDS.194).
- NADP + HMA <=> NADPH + 3-oxotetradecanoyl-acp in the cytosol. (3R)-3-Hydroxytetradecanoyl-[acyl-carrier-protein]:NADP+ oxidoreductase (EC 1.1.1.100, 2.3.1.85, 2.3.1.86), encoded by bin17.fa_assembly.RAST.CDS.195.
- Myristoyl-ACP + Malonyl-acyl-carrierprotein- => CO2 + 3-oxohexadecanoyl-acp + ACP in the cytosol. Tetradecanoyl-[acyl-carrier protein]:malonyl-[acyl-carrier-protein] C-acyltransferase (decarboxylating) (EC 2.3.1.179, 2.3.1.85, 2.3.1.180, 2.3.1.86, 2.3.1.41), encoded by (bin17.fa_assembly.RAST.CDS.676 and bin17.fa_assembly.RAST.CDS.676_mRNA) or (bin17.fa_assembly.RAST.CDS.194_mRNA and bin17.fa_assembly.RAST.CDS.194).
- NADP + R-3-hydroxypalmitoyl-acyl-carrierprotein- <=> NADPH + 3-oxohexadecanoyl-acp in the cytosol. (3R)-3-Hydroxypalmitoyl-[acyl-carrier-protein]:NADP+ oxidoreductase (EC 1.1.1.100, 2.3.1.85, 2.3.1.86), encoded by bin17.fa_assembly.RAST.CDS.195.
- ATP + H2CO3 + Holo-[carboxylase] => ADP + Phosphate + H+ + Carboxybiotin-carboxyl-carrier protein in the cytosol. biotin-carboxyl-carrier-protein:carbon-dioxide ligase (ADP-forming) (EC 6.3.4.14), encoded by bin17.fa_assembly.RAST.CDS.1443 and bin17.fa_assembly.RAST.CDS.1240.
- (R)-3-Hydroxybutanoyl-[acyl-carrier protein] <=> H2O + But-2-enoyl-[acyl-carrier protein] in the cytosol. (3R)-3-Hydroxybutanoyl-[acyl-carrier-protein] hydro-lyase (EC 4.2.1.58), encoded by bin17.fa_assembly.RAST.CDS.193_mRNA and bin17.fa_assembly.RAST.CDS.193.
- NADH + 2 H+ + But-2-enoyl-[acyl-carrier protein] => NAD + Butyryl-ACP in the cytosol. Butyryl-[acyl-carrier protein]:malonyl-CoA C-acyltransferase(decarboxylating, oxoacyl- and enoyl-reducing) (EC 2.3.1.86, 1.3.1.9), encoded by bin17.fa_assembly.RAST.CDS.197 and bin17.fa_assembly.RAST.CDS.746.
- HMA <=> H2O + (2E)-Tetradecenoyl-[acp] in the cytosol. (3R)-3-Hydroxypalmitoyl-[acyl-carrier-protein] hydro-lyase (EC 2.3.1.85, 2.3.1.86, 4.2.1.61, 4.2.1.59), encoded by bin17.fa_assembly.RAST.CDS.193_mRNA and bin17.fa_assembly.RAST.CDS.193.
- NADH + 2 H+ + (2E)-Tetradecenoyl-[acp] => NAD + Myristoyl-ACP in the cytosol. Tetradecanoyl-[acyl-carrier protein]:malonyl-CoA C-acyltransferase(decarboxylating, oxoacyl- and enoyl-reducing) (EC 2.3.1.86, 1.3.1.9), encoded by bin17.fa_assembly.RAST.CDS.197 and bin17.fa_assembly.RAST.CDS.746.
- D-3-Hydroxyhexanoyl-[acp] <=> H2O + (2E)-Hexenoyl-[acp] in the cytosol. (3R)-3-Hydroxybutanoyl-[acyl-carrier-protein] hydro-lyase (EC 4.2.1.58, 2.3.1.85, 2.3.1.86, 4.2.1.59), encoded by bin17.fa_assembly.RAST.CDS.193_mRNA and bin17.fa_assembly.RAST.CDS.193.
- NADH + H+ + (2E)-Hexenoyl-[acp] => NAD + Hexanoyl-ACP in the cytosol. Hexanoyl-[acyl-carrier protein]:malonyl-CoA C-acyltransferase(decarboxylating, oxoacyl- and enoyl-reducing) (EC 2.3.1.86, 1.3.1.9), encoded by bin17.fa_assembly.RAST.CDS.197 and bin17.fa_assembly.RAST.CDS.746.
- ATP + CoA + Palmitate => PPi + AMP + H+ + Palmitoyl-CoA in the cytosol. Palmitate:CoA ligase (AMP-forming) (EC 6.2.1.3), encoded by bin17.fa_assembly.RAST.CDS.677_mRNA and bin17.fa_assembly.RAST.CDS.677.
- D-3-Hydroxydodecanoyl-[acp] <=> H2O + (2E)-Dodecenoyl-[acp] in the cytosol. (3R)-3-Hydroxybutanoyl-[acyl-carrier-protein] hydro-lyase (EC 4.2.1.59, 2.3.1.85, 4.2.1.60, 4.2.1.58, 4.2.1.61, 2.3.1.86), encoded by bin17.fa_assembly.RAST.CDS.193_mRNA and bin17.fa_assembly.RAST.CDS.193.
- NADH + 2 H+ + (2E)-Dodecenoyl-[acp] => NAD + Dodecanoyl-ACP in the cytosol. Dodecanoyl-[acyl-carrier protein]:malonyl-CoA C-acyltransferase(decarboxylating, oxoacyl- and enoyl-reducing) (EC 2.3.1.86, 1.3.1.9), encoded by bin17.fa_assembly.RAST.CDS.197 and bin17.fa_assembly.RAST.CDS.746.
- R-3-hydroxypalmitoyl-acyl-carrierprotein- <=> H2O + (2E)-Hexadecenoyl-[acp] in the cytosol. (3R)-3-Hydroxypalmitoyl-[acyl-carrier-protein] hydro-lyase (EC 2.3.1.85, 2.3.1.86, 4.2.1.61), encoded by bin17.fa_assembly.RAST.CDS.193_mRNA and bin17.fa_assembly.RAST.CDS.193.
- NADH + H+ + (2E)-Hexadecenoyl-[acp] => NAD + hexadecanoyl-acp in the cytosol. Hexadecanoyl-[acyl-carrier protein]:malonyl-CoA C-acyltransferase(decarboxylating, oxoacyl- and enoyl-reducing) (EC 2.3.1.86, 1.3.1.9), encoded by bin17.fa_assembly.RAST.CDS.197 and bin17.fa_assembly.RAST.CDS.746.
- (R)-3-Hydroxydecanoyl-[acyl-carrier protein] <=> H2O + H+ + (2E)-Decenoyl-[acp] in the cytosol. (3R)-3-Hydroxybutanoyl-[acyl-carrier-protein] hydro-lyase (EC 2.3.1.85, 4.2.1.60, 4.2.1.58, 4.2.1.61, 2.3.1.86), encoded by bin17.fa_assembly.RAST.CDS.193_mRNA and bin17.fa_assembly.RAST.CDS.193.
- NADH + 2 H+ + (2E)-Decenoyl-[acp] => NAD + Decanoyl-ACP in the cytosol. Decanoyl-[acyl-carrier protein]:malonyl-CoA C-acyltransferase(decarboxylating, oxoacyl- and enoyl-reducing) (EC 2.3.1.86, 1.3.1.9), encoded by bin17.fa_assembly.RAST.CDS.197 and bin17.fa_assembly.RAST.CDS.746.
- ATP + Acetyl-CoA + H2CO3 => ADP + Phosphate + H+ + Malonyl-CoA in the cytosol. Acetyl-CoA:carbon-dioxide ligase (ADP-forming) (EC 6.4.1.2), no gene assigned.

Genes: bin17.fa_assembly.RAST.CDS.193_mRNA, bin17.fa_assembly.RAST.CDS.193, bin17.fa_assembly.RAST.CDS.676, bin17.fa_assembly.RAST.CDS.676_mRNA, bin17.fa_assembly.RAST.CDS.194_mRNA, bin17.fa_assembly.RAST.CDS.194, bin17.fa_assembly.RAST.CDS.1443, bin17.fa_assembly.RAST.CDS.1240, bin17.fa_assembly.RAST.CDS.197, bin17.fa_assembly.RAST.CDS.746, bin17.fa_assembly.RAST.CDS.196, bin17.fa_assembly.RAST.CDS.196_mRNA, bin17.fa_assembly.RAST.CDS.195, bin17.fa_assembly.RAST.CDS.568, bin17.fa_assembly.RAST.CDS.198_mRNA, bin17.fa_assembly.RAST.CDS.198, bin17.fa_assembly.RAST.CDS.568_mRNA, bin17.fa_assembly.RAST.CDS.677_mRNA, bin17.fa_assembly.RAST.CDS.677

Subsystem: Fatty acid biosynthesis